agita_genomic (mishakula-group/Dechloromonas_agitata_GSM): glutathione-mediated detoxification II
Organism: an organism or community that the file does not name
5 reactions and 3 genes.

- H2O-c0 + L-Cysteine-c0 => H+-c0 + Pyruvate-c0 + NH3-c0 + H2S-c0 in the cytosol. L-Cysteine hydrogen-sulfide-lyase (deaminating; pyruvate-forming) (EC 4.4.1.13, 4.4.1.6, 4.4.1.8), encoded by NZ_KI912532_1_3148521_3149789 or NZ_KI912532_1_89963_88911. KEGG R00782; MetaNetX MNXR96994.
- H2O-c0 + L-Cystine-c0 <=> Pyruvate-c0 + NH3-c0 + Thiocysteine-c0 in the cytosol. L-Cystine L-Cysteine-lyase (deaminating) (EC 4.4.1.13, 4.4.1.6, 4.4.1.8), encoded by NZ_KI912532_1_3148521_3149789 or NZ_KI912532_1_89963_88911. KEGG R02408; MetaNetX MNXR96943.
- H2O-c0 + Cystathionine => Pyruvate-c0 + NH3-c0 + Homocysteine-c0 in the cytosol. Cystathionine L-homocysteine-lyase (deaminating) (EC 4.4.1.13, 4.4.1.6, 4.4.1.8), encoded by NZ_KI912532_1_3148515_3149783 or NZ_KI912532_1_89963_88911.
- H2O-c0 + Selenocystathionine-c0 => Pyruvate-c0 + NH3-c0 + Selenohomocysteine-c0 in the cytosol. Selenocystathionine L-homocysteine-lyase (deaminating) (EC 4.4.1.13, 4.4.1.6, 4.4.1.8), encoded by NZ_KI912532_1_3148515_3149783 or NZ_KI912532_1_89963_88911. KEGG R04941; MetaNetX MNXR104316.
- H2O-c0 + L-Cystathionine-c0 => Pyruvate-c0 + NH3-c0 + Homocysteine-c0 in the cytosol. L-cystathionine L-homocysteine-lyase (deaminating; pyruvate-forming) (EC 4.4.1.13, 4.4.1.6, 4.4.1.8), encoded by NZ_KI912532_1_3148515_3149783 or NZ_KI912532_1_89963_88911.

Genes: NZ_KI912532_1_3148521_3149789, NZ_KI912532_1_89963_88911, NZ_KI912532_1_3148515_3149783